One subsystem of G3M19 (sirno/niche_expansion_data), a genome-scale metabolic model of an organism or community that the file does not name: 38 reactions and 47 genes.
The model file names no subsystems; reactions are grouped by the subsystem or pathway that their identifiers have in BiGG, VMH, KEGG or MetaCyc, so a group may be only a fragment of its pathway.

1. ATP synthase (four protons for one ATP) (periplasm), EC 3.6.3.14
   ADP [cytosol] + Phosphate [cytosol] + 4 H+ [periplasm] → ATP [cytosol] + 3 H+ [cytosol] + H2O [cytosol]
   Genes: SEED_fig_6666666_304746_peg_2289 or SEED_fig_6666666_304746_peg_2296 or (SEED_fig_6666666_304746_peg_1211 and SEED_fig_6666666_304746_peg_2296) or (SEED_fig_6666666_304746_peg_1215 and SEED_fig_6666666_304746_peg_2296)

2. Cytochrome oxidase bd (ubiquinol-8: 2 protons)
   2 H+ [cytosol] + 0.5 O2 [cytosol] + Ubiquinol-8 [cytosol] → H2O [cytosol] + Ubiquinone-8 [cytosol] + 2 H+ [extracellular space]
   Genes: SEED_fig_6666666_304746_peg_3575 or (SEED_fig_6666666_304746_peg_3574 and SEED_fig_6666666_304746_peg_3575)

3. Cytochrome oxidase bd (ubiquinol-8: 2 protons) (periplasm)
   2 H+ [cytosol] + 0.5 O2 [cytosol] + Ubiquinol-8 [cytosol] → H2O [cytosol] + Ubiquinone-8 [cytosol] + 2 H+ [periplasm]
   Genes: SEED_fig_6666666_304746_peg_3575 or (SEED_fig_6666666_304746_peg_3574 and SEED_fig_6666666_304746_peg_3575)

4. Cytochrome oxidase bo3 (ubiquinol-8: 2.5 protons)
   2.5 H+ [cytosol] + 0.5 O2 [cytosol] + Ubiquinol-8 [cytosol] → H2O [cytosol] + Ubiquinone-8 [cytosol] + 2.5 H+ [extracellular space]
   Genes: SEED_fig_6666666_304746_peg_2561 and SEED_fig_6666666_304746_peg_2562 and SEED_fig_6666666_304746_peg_2563 and SEED_fig_6666666_304746_peg_2564

5. Cytochrome oxidase bo3 (ubiquinol-8: 4 protons) (periplasm)
   4 H+ [cytosol] + 0.5 O2 [cytosol] + Ubiquinol-8 [cytosol] → H2O [cytosol] + Ubiquinone-8 [cytosol] + 4 H+ [periplasm]
   Genes: SEED_fig_6666666_304746_peg_2564 or (SEED_fig_6666666_304746_peg_2561 and SEED_fig_6666666_304746_peg_2562 and SEED_fig_6666666_304746_peg_2563) or (SEED_fig_6666666_304746_peg_2561 and SEED_fig_6666666_304746_peg_2562 and SEED_fig_6666666_304746_peg_2563 and SEED_fig_6666666_304746_peg_2564)

6. Glycerol-3-phosphate dehydrogenase (ubiquinone-8)
   Glycerol 3-phosphate + Ubiquinone-8 → Dihydroxyacetone phosphate + Ubiquinol-8  (cytosol)
   Genes: SEED_fig_6666666_304746_peg_53

7. Glucose dehydrogenase (ubiquinone-8 as acceptor) (periplasm)
   Ubiquinone-8 [cytosol] + D-Glucose [periplasm] + H2O [periplasm] → Ubiquinol-8 [cytosol] + D-Gluconate [periplasm] + H+ [periplasm]
   Genes: SEED_fig_6666666_304746_peg_1146

8. Hydrogenase (ubiquinone-8: 2 protons)
   2 H+ [cytosol] + H2 [cytosol] + Ubiquinone-8 [cytosol] → Ubiquinol-8 [cytosol] + 2 H+ [extracellular space]
   Genes: SEED_fig_6666666_304746_peg_518 and SEED_fig_6666666_304746_peg_521 and SEED_fig_6666666_304746_peg_522

9. Hydrogenase (ubiquinone-8: 2 protons) (periplasm)
   2 H+ [cytosol] + H2 [cytosol] + Ubiquinone-8 [cytosol] → Ubiquinol-8 [cytosol] + 2 H+ [periplasm]
   Genes: (SEED_fig_6666666_304746_peg_518 and SEED_fig_6666666_304746_peg_522) or (SEED_fig_6666666_304746_peg_518 and SEED_fig_6666666_304746_peg_521 and SEED_fig_6666666_304746_peg_522)

10. Hydrogenase (Demethylmenaquinone-8: 2 protons), EC 1.18.99.1
   2-Demethylmenaquinone 8 [cytosol] + 2 H+ [cytosol] + H2 [cytosol] → 2-Demethylmenaquinol 8 [cytosol] + 2 H+ [extracellular space]
   Genes: SEED_fig_6666666_304746_peg_518 and SEED_fig_6666666_304746_peg_521 and SEED_fig_6666666_304746_peg_522

11. Hydrogenase (Demethylmenaquinone-8: 2 protons) (periplasm), EC 1.18.99.1
   2-Demethylmenaquinone 8 [cytosol] + 2 H+ [cytosol] + H2 [cytosol] → 2-Demethylmenaquinol 8 [cytosol] + 2 H+ [periplasm]
   Genes: (SEED_fig_6666666_304746_peg_518 and SEED_fig_6666666_304746_peg_522) or (SEED_fig_6666666_304746_peg_518 and SEED_fig_6666666_304746_peg_521 and SEED_fig_6666666_304746_peg_522)

12. L-Lactate dehydrogenase (ubiquinone), EC 1.1.2.3
   L-Lactate + Ubiquinone-8 → Pyruvate + Ubiquinol-8  (cytosol)
   Genes: SEED_fig_6666666_304746_peg_1980 or SEED_fig_6666666_304746_peg_2509

13. NADH dehydrogenase (ubiquinone-8 & 3 protons), EC 1.6.5.3
   4 H+ [cytosol] + NADH [cytosol] + Ubiquinone-8 [cytosol] → NAD+ [cytosol] + Ubiquinol-8 [cytosol] + 3 H+ [extracellular space]
   Genes: SEED_fig_6666666_304746_peg_3489

14. NADH dehydrogenase (ubiquinone-8 & 3 protons) (periplasm), EC 1.6.5.3
   4 H+ [cytosol] + NADH [cytosol] + Ubiquinone-8 [cytosol] → NAD+ [cytosol] + Ubiquinol-8 [cytosol] + 3 H+ [periplasm]
   Genes: SEED_fig_6666666_304746_peg_3489 or (SEED_fig_6666666_304746_peg_3489 and SEED_fig_6666666_304746_peg_3492)

15. NADH dehydrogenase (demethylmenaquinone-8 & 3 protons) (periplasm), EC 1.6.5.3
   2-Demethylmenaquinone 8 [cytosol] + 4 H+ [cytosol] + NADH [cytosol] → 2-Demethylmenaquinol 8 [cytosol] + NAD+ [cytosol] + 3 H+ [periplasm]
   Genes: SEED_fig_6666666_304746_peg_3489 or (SEED_fig_6666666_304746_peg_3489 and SEED_fig_6666666_304746_peg_3492)

16. NADH2r
   H+ + NADH + Ubiquinone → NAD+ + Ubiquinol  (cytosol)
   Genes: SEED_fig_6666666_304746_peg_3489

17. NADH dehydrogenase (ubiquinone-8 )
   H+ + NADH + Ubiquinone-8 → NAD+ + Ubiquinol-8  (cytosol)
   Genes: SEED_fig_6666666_304746_peg_3489 or SEED_fig_6666666_304746_peg_3577 or SEED_fig_6666666_304746_peg_844

18. NADH dehydrogenase (demethylmenaquinone-8 & 2.8 protons), EC 1.6.5.3
   2-Demethylmenaquinone 8 [cytosol] + 3.8 H+ [cytosol] + NADH [cytosol] → 2-Demethylmenaquinol 8 [cytosol] + NAD+ [cytosol] + 2.8 H+ [extracellular space]
   Genes: SEED_fig_6666666_304746_peg_3489

19. NADH dehydrogenase (demethylmenaquinone-8 & 0 protons)
   2-Demethylmenaquinone 8 + H+ + NADH → 2-Demethylmenaquinol 8 + NAD+  (cytosol)
   Genes: SEED_fig_6666666_304746_peg_3489 or SEED_fig_6666666_304746_peg_3577

20. NADPH Quinone Reductase (Ubiquinone-8)
   H+ + NADPH + Ubiquinone-8 → NADP+ + Ubiquinol-8  (cytosol)
   Genes: SEED_fig_6666666_304746_peg_1033 or SEED_fig_6666666_304746_peg_3048

21. NADPH Quinone Reductase (2-Demethylmenaquinone-8)
   2-Demethylmenaquinone 8 + H+ + NADPH → 2-Demethylmenaquinol 8 + NADP+  (cytosol)
   Genes: SEED_fig_6666666_304746_peg_1033

22. NAD transhydrogenase, EC 1.6.1.3
   NAD+ + NADPH → NADH + NADP+  (cytosol)
   Genes: SEED_fig_6666666_304746_peg_3457 and SEED_fig_6666666_304746_peg_3458

23. Nitrite Reductase (NADH), EC 1.7.1.4
   5 H+ + 3 NADH + Nitrite → 2 H2O + 3 NAD+ + Ammonium  (cytosol)
   Genes: SEED_fig_6666666_304746_peg_2644 and SEED_fig_6666666_304746_peg_2645

24. QRr
   H+ + NADPH + Ubiquinone → NADP+ + Ubiquinol  (cytosol)
   Genes: SEED_fig_6666666_304746_peg_429

25. Succinate dehyrdogenase
   FADH2 + Ubiquinone-8 → FAD + Ubiquinol-8  (cytosol)
   Genes: SEED_fig_6666666_304746_peg_1884

26. Succinate dehydrogenase (irreversible)
   Ubiquinone-8 + Succinate → Fumarate + Ubiquinol-8  (cytosol)
   Genes: SEED_fig_6666666_304746_peg_1884

27. NAD(P) transhydrogenase, EC 1.6.1.1
   NADH [cytosol] + NADP+ [cytosol] + 2 H+ [extracellular space] → 2 H+ [cytosol] + NAD+ [cytosol] + NADPH [cytosol]
   Genes: SEED_fig_6666666_304746_peg_3457 and SEED_fig_6666666_304746_peg_3458

28. NAD(P) transhydrogenase (periplasm), EC 1.6.1.1
   NADH [cytosol] + NADP+ [cytosol] + 2 H+ [periplasm] → 2 H+ [cytosol] + NAD+ [cytosol] + NADPH [cytosol]
   Genes: SEED_fig_6666666_304746_peg_3457 and SEED_fig_6666666_304746_peg_3458

29. Thioredoxin reductase (NADPH), EC 1.8.1.9
   H+ + NADPH + Oxidized thioredoxin → NADP+ + Reduced thioredoxin  (cytosol)
   Genes: SEED_fig_6666666_304746_peg_1775 or SEED_fig_6666666_304746_peg_2031 or SEED_fig_6666666_304746_peg_2922 or (SEED_fig_6666666_304746_peg_2031 and SEED_fig_6666666_304746_peg_2922) or (SEED_fig_6666666_304746_peg_2922 and SEED_fig_6666666_304746_peg_366)

30. CYO1a
   2 H+ [cytosol] + 2 Ferricytochrome c [cytosol] + Ubiquinol [cytosol] → 2 H+ [extracellular space] + 2 Ferrocytochrome c C42H53FeN8O6S2 [cytosol] + Ubiquinone [cytosol]

31. CYO1b
   0.5 O2 + 2 Ferrocytochrome c C42H53FeN8O6S2 → H2O + 2 Ferricytochrome c  (cytosol)
   Genes: (SEED_fig_6666666_304746_peg_1807 and SEED_fig_6666666_304746_peg_1808 and SEED_fig_6666666_304746_peg_1810) or (SEED_fig_6666666_304746_peg_2675 and SEED_fig_6666666_304746_peg_3217 and SEED_fig_6666666_304746_peg_3220 and SEED_fig_6666666_304746_peg_3221)

32. Cytochrome oxidase bd (menaquinol-8: 2 protons) (periplasm)
   2 H+ [cytosol] + Menaquinol 8 [cytosol] + 0.5 O2 [cytosol] → H2O [cytosol] + Menaquinone 8 [cytosol] + 2 H+ [periplasm]
   Genes: SEED_fig_6666666_304746_peg_3572 or SEED_fig_6666666_304746_peg_3575 or (SEED_fig_6666666_304746_peg_3574 and SEED_fig_6666666_304746_peg_3575)

33. Hydrogenase (menaquinone8: 2 protons) (periplasm)
   2 H+ [cytosol] + H2 [cytosol] + Menaquinone 8 [cytosol] → Menaquinol 8 [cytosol] + 2 H+ [periplasm]
   Genes: (SEED_fig_6666666_304746_peg_518 and SEED_fig_6666666_304746_peg_522) or (SEED_fig_6666666_304746_peg_518 and SEED_fig_6666666_304746_peg_521 and SEED_fig_6666666_304746_peg_522)

34. L-Lactate dehydrogenase (menaquinone), EC 1.1.2.3
   L-Lactate + Menaquinone 8 → Menaquinol 8 + Pyruvate  (cytosol)
   Genes: SEED_fig_6666666_304746_peg_1980 or SEED_fig_6666666_304746_peg_2509

35. NADH dehydrogenase (menaquinone-8 & 0 protons)
   H+ + Menaquinone 8 + NADH → Menaquinol 8 + NAD+  (cytosol)
   Genes: SEED_fig_6666666_304746_peg_3489 or SEED_fig_6666666_304746_peg_3577

36. NADH dehydrogenase (menaquinone-8 & 3 protons) (periplasm), EC 1.6.5.3
   4 H+ [cytosol] + Menaquinone 8 [cytosol] + NADH [cytosol] → Menaquinol 8 [cytosol] + NAD+ [cytosol] + 3 H+ [periplasm]
   Genes: SEED_fig_6666666_304746_peg_3489 or (SEED_fig_6666666_304746_peg_3489 and SEED_fig_6666666_304746_peg_3492) or (SEED_fig_6666666_304746_peg_3475 and SEED_fig_6666666_304746_peg_3479 and SEED_fig_6666666_304746_peg_3489 and SEED_fig_6666666_304746_peg_3492 and SEED_fig_6666666_304746_peg_3493 and SEED_fig_6666666_304746_peg_3494 and SEED_fig_6666666_304746_peg_3495 and SEED_fig_6666666_304746_peg_3496)

37. NADH dehydrogenase (menaquinone-8 & 2 protons), EC 1.6.5.3
   3 H+ [cytosol] + Menaquinone 8 [cytosol] + NADH [cytosol] → Menaquinol 8 [cytosol] + NAD+ [cytosol] + 2 H+ [extracellular space]
   Genes: SEED_fig_6666666_304746_peg_3489

38. NADPH Quinone Reductase (Menaquinone-8)
   H+ + Menaquinone 8 + NADPH → Menaquinol 8 + NADP+  (cytosol)
   Genes: SEED_fig_6666666_304746_peg_1033

Genes: SEED_fig_6666666_304746_peg_2289, SEED_fig_6666666_304746_peg_2296, SEED_fig_6666666_304746_peg_1211, SEED_fig_6666666_304746_peg_1215, SEED_fig_6666666_304746_peg_1807, SEED_fig_6666666_304746_peg_1808, SEED_fig_6666666_304746_peg_1810, SEED_fig_6666666_304746_peg_2675, SEED_fig_6666666_304746_peg_3217, SEED_fig_6666666_304746_peg_3220, SEED_fig_6666666_304746_peg_3221, SEED_fig_6666666_304746_peg_3575, SEED_fig_6666666_304746_peg_3574, SEED_fig_6666666_304746_peg_3572, SEED_fig_6666666_304746_peg_2561, SEED_fig_6666666_304746_peg_2562, SEED_fig_6666666_304746_peg_2563, SEED_fig_6666666_304746_peg_2564, SEED_fig_6666666_304746_peg_53, SEED_fig_6666666_304746_peg_1146, SEED_fig_6666666_304746_peg_518, SEED_fig_6666666_304746_peg_521, SEED_fig_6666666_304746_peg_522, SEED_fig_6666666_304746_peg_1980, SEED_fig_6666666_304746_peg_2509, SEED_fig_6666666_304746_peg_3489, SEED_fig_6666666_304746_peg_3577, SEED_fig_6666666_304746_peg_3492, SEED_fig_6666666_304746_peg_3475, SEED_fig_6666666_304746_peg_3479, SEED_fig_6666666_304746_peg_3493, SEED_fig_6666666_304746_peg_3494, SEED_fig_6666666_304746_peg_3495, SEED_fig_6666666_304746_peg_3496, SEED_fig_6666666_304746_peg_844, SEED_fig_6666666_304746_peg_1033, SEED_fig_6666666_304746_peg_3048, SEED_fig_6666666_304746_peg_3457, SEED_fig_6666666_304746_peg_3458, SEED_fig_6666666_304746_peg_2644, SEED_fig_6666666_304746_peg_2645, SEED_fig_6666666_304746_peg_429, SEED_fig_6666666_304746_peg_1884, SEED_fig_6666666_304746_peg_1775, SEED_fig_6666666_304746_peg_2031, SEED_fig_6666666_304746_peg_2922, SEED_fig_6666666_304746_peg_366

Subsystem: Oxidative Phosphorylation